One subsystem of Model Exported from COBRA Toolbox (emilpaulitz/PCM), a genome-scale metabolic model of an organism or community that the file does not name: 15 reactions.

- 0.1305 beta-Carotene + [PR010401] Chlorophyll_a + 0.3212 [PR010401] Chlorophyll_b + 0.0112 Zeaxanthin + 0.0112 Antheraxanthin + 0.1497 Lutein + 0.0596 neoxanthin + 0.0112 Violaxanthin + 0.1 epsilon-Carotene + 0.1 7,8-Dihydro-beta-carotene + 0.1 (3Z)-Phytochromobilin => Pigments in the chloroplast. PigmentPool (biomass), no gene assigned.
- 5 H2O, water + 10 Adenosine 5-triphosphate + NAD+ + 6 NADPH + 2.5 O2, oxygen + Glucose + 5 H+, proton + Pigments + Proteins + Lipid + Starch, X+5 glucose units + Secondary metabolites and precursors prod. in chloroplast + Nucleotides lump metabolite => 5 NADP+ + 10 Adenosine 5-diphosphate + 10 Orthophosphate in the chloroplast. BiomassRxn (biomass), no gene assigned.
- 0.252 L-Glutamyl-tRNA(Glu) + 0.301 L-Alanyl-tRNA + 0.262 L-Arginyl-tRNA(Arg) + 0.073 L-Cysteinyl-tRNA(Cys) + 0.267 Glycyl-tRNA(Gly) + 0.341 L-Seryl-tRNA(Ser) + 0.225 L-Lysyl-tRNA + 0.094 L-Methionyl-tRNA + 0.162 L-Asparaginyl-tRNA(Asn) + 0.194 L-Isoleucyl-tRNA(Ile) + 0.257 L-Valyl-tRNA(Val) + 0.209 L-Aspartyl-tRNA(Asp) + 0.105 L-Tyrosyl-tRNA(Tyr) + 0.502 L-Tryptophanyl-tRNA(Trp) + 0.122 L-Prolyl-tRNA(Pro) + 0.147 Glutaminyl-tRNA + 0.094 L-Histidyl-tRNA(His) + 0.377 L-Leucyl-tRNA + 0.156 L-Phenylalanyl-tRNA(Phe) + 0.192 L-Threonyl-tRNA(Thr) => 0.252 tRNA(Glu) + Proteins + 0.301 tRNA(Ala) + 0.262 tRNA(Arg) + 0.073 tRNA(Cys) + 0.267 tRNA(Gly) + 0.341 tRNA(Ser) + 0.225 tRNA(Lys) + 0.094 tRNA(Met) + 0.162 tRNA(Asn) + 0.194 tRNA(Ile) + 0.257 tRNA(Val) + 0.209 tRNA(Asp) + 0.105 tRNA(Tyr) + 0.502 tRNA(Trp) + 0.122 tRNA(Pro) + 0.147 tRNA(Gln) + 0.094 tRNA(His) + 0.377 tRNA(Leu) + 0.156 tRNA(Phe) + 0.192 tRNA(Thr) in the chloroplast. ProteinPool (biomass), no gene assigned.
- Magnesium_cation [cytosol] <=> Magnesium_cation [chloroplast]. Magnesium Exchange, no gene assigned.
- Glucose => alpha-D-Glucose in the chloroplast. Convert general glucose to alpha-glucose, no gene assigned.
- Glucose => beta-D-Glucose in the chloroplast. Convert general glucose to beta-glucose, no gene assigned.
- H2O, water + Adenosine 5-triphosphate => Diphosphate, Pyrophosphate + Adenosine 5-monophosphate + H+, proton in the chloroplast. ATP pyrophosphohydrolase (EC 3.1.4.1, 3.6.1.8, 3.6.1.9), no gene assigned. Rhea 14245, 14246; KEGG R00087; MetaNetX MNXR145807.
- NAD+ + NADPH <=> NADH + NADP+ in the chloroplast. NADPH:NAD+ oxidoreductase (EC 1.6.1.1, 1.6.1.2, 1.6.1.3), no gene assigned. Rhea 11692, 11693; KEGG R00112; MetaNetX MNXR101898.
- 0.31 dATP + 0.18 dGTP + 0.16 dTTP + 0.19 dCTP + 0.16 dUTP <=> Nucleotides lump metabolite in the chloroplast. nucelotidePool (biomass), no gene assigned.
- Pyridoxamine phosphate + Pyridoxal phosphate + Pyridoxine phosphate + Pyridoxine + Pyridoxal + Pyridoxamine <=> B6 vitamers in the chloroplast. Pool for B6 vitamers, no gene assigned.
- 0.1 Glutathione [chloroplast] + 0.1 5,6,7,8-Tetrahydrofolate [chloroplast] + 0.1 Geranyl_diphosphate [chloroplast] + 0.1 Geranylgeranyl_diphosphate [chloroplast] + 0.1 Tetrahydropteroyltri-L-glutamate [chloroplast] + 0.1 Plastoquinone-9 [chloroplast] + 0.1 Xanthoxin [cytosol] + 0.1 4-Aminobenzoate; p-ABA [cytosol] + 0.1 trans-Zeatin riboside [cytosol] + 0.1 FMN; Riboflavin-5-phosphate [chloroplast] + 0.1 FAD; Flavin adenine dinucleotide [chloroplast] + 0.1 Riboflavin [cytosol] + 0.1 Thiamin monophosphate [chloroplast] + 0.1 S-Sulfo-L-cysteine [chloroplast] + 0.1 Phylloquinone [chloroplast] + 0.1 Isoprene [chloroplast] + 0.1 Isochorismate [cytosol] + 0.1 Strigol [cytosol] + 0.1 ent-Kaurene [cytosol] + 0.1 alpha-Tocopherol [cytosol] + B6 vitamers [chloroplast] + 0.1 Melatonin precursor export pseudo metabolite [chloroplast] <=> Secondary metabolites and precursors prod. in chloroplast [chloroplast]. precursorPool (biomass), no gene assigned.
Boundary reactions, chloroplast, leaves the system: H+, proton; H2O, water; (2E,4E,6E)-7-Hydroxy-4-methylhepta-2,4,6-trienal; beta-Ionone.

Subsystem: pseudo reaction